Starch and sucrose metabolism in Homo sapiens
Subsystem of workspace (SysBioChalmers/LiverCellMetabolismSimulation), a genome-scale metabolic model of Homo sapiens. It holds 33 reactions and 27 genes.

reaction | equation | compartment | EC | gene rule | PMID
HMR_4122 | H2O + 2 NAD+ + UDP-glucose → 2 H+ + 2 NADH + UDP-glucuronate | cytosol | 1.1.1.22 | UGDH | -
HMR_4837 | H2O + trehalose → 2 glucose | compartment s | 3.2.1.28 | TREH or PGGHG | -
HMR_9727 | UDP-glucose → UDP + glycogen | cytosol | 2.4.1.11 | GYS1 or GYS2 or PPP1R3B or PPP1R3C | -
HMR_8568 | H2O + maltodecaose → fructose + maltononaose | cytosol | 3.2.1.1 | LYZL1 or AMY1B or AMY1C or AMY1A or AMY2B or AMY2A | -
HMR_8570: Alpha-Amylase | 2 H2O + maltononaose → 2 fructose + maltoheptaose | cytosol | 3.2.1.1 | LYZL1 or AMY1B or AMY1C or AMY1A or AMY2B or AMY2A | -
HMR_8572: Alpha-Amylase | H2O + maltoheptaose → fructose + maltohexaose | cytosol | 3.2.1.1 | LYZL1 or AMY1B or AMY1C or AMY1A or AMY2B or AMY2A | -
HMR_8574: Alpha-Amylase | H2O + maltohexaose → fructose + maltopentaose | cytosol | 3.2.1.1 | LYZL1 or AMY1B or AMY1C or AMY1A or AMY2B or AMY2A | -
HMR_8576: Alpha-Amylase | H2O + maltopentaose → fructose + maltotetraose | cytosol | 3.2.1.1 | LYZL1 or AMY1B or AMY1C or AMY1A or AMY2B or AMY2A | -
HMR_8578: Alpha-Amylase | H2O + maltotetraose → fructose + maltotriose | cytosol | 3.2.1.1 | LYZL1 or AMY1B or AMY1C or AMY1A or AMY2B or AMY2A | -
HMR_8591 | H2O + maltotriose → glucose + maltose | cytosol | 3.2.1.20 | GANC or MGAM | -
HMR_8582: Alpha-Amylase | H2O + maltose → 2 fructose | cytosol | 3.2.1.1 | LYZL1 or AMY1B or AMY1C or AMY1A or AMY2B or AMY2A | -
HMR_8587 | H2O + maltose → 2 glucose | cytosol | 3.2.1.20 | GANC or MGAM | -
HMR_8580: Alpha-Amylase | H2O + maltotriose → fructose + maltose | cytosol | 3.2.1.1 | LYZL1 or AMY1B or AMY1C or AMY1A or AMY2B or AMY2A | -
HMR_8569 | H2O + maltodecaose → glucose + maltononaose | compartment s | 3.2.1.1 | LYZL1 or AMY1B or AMY1C or AMY1A or AMY2B or AMY2A | -
HMR_8571: Alpha-Amylase | 2 H2O + maltononaose → 2 glucose + maltoheptaose | compartment s | 3.2.1.1 | LYZL1 or AMY1B or AMY1C or AMY1A or AMY2B or AMY2A | -
HMR_8573: Alpha-Amylase | H2O + maltoheptaose → glucose + maltohexaose | compartment s | 3.2.1.1 | LYZL1 or AMY1B or AMY1C or AMY1A or AMY2B or AMY2A | -
HMR_8575: Alpha-Amylase | H2O + maltohexaose → glucose + maltopentaose | compartment s | 3.2.1.1 | LYZL1 or AMY1B or AMY1C or AMY1A or AMY2B or AMY2A | -
HMR_8577: Alpha-Amylase | H2O + maltopentaose → glucose + maltotetraose | compartment s | 3.2.1.1 | LYZL1 or AMY1B or AMY1C or AMY1A or AMY2B or AMY2A | -
HMR_8579: Alpha-Amylase | H2O + maltotetraose → glucose + maltotriose | compartment s | 3.2.1.1 | LYZL1 or AMY1B or AMY1C or AMY1A or AMY2B or AMY2A | -
HMR_8581 | H2O + maltotriose → glucose + maltose | compartment s | 3.2.1.1 | LYZL1 or AMY1B or AMY1C or AMY1A or AMY2B or AMY2A | -
HMR_3989 | H2O + maltose → 2 glucose | compartment s | 3.2.1.20 | CAPN3 or GAA or ENSG00000179087 or GANC or MGAM | -
HMR_8592 | H2O + maltotriose → glucose + maltose | compartment l | 3.2.1.20 | GAA | -
HMR_8589 | H2O + maltose → 2 glucose | compartment l | 3.2.1.20 | GAA | -
HMR_8583 | 8 H2O + starch structure 1 → 8 glucose + starch structure 2 | compartment s | 3.2.1.3 | MGAM | -
HMR_8584 | H2O + starch structure 2 → glucose + maltose | compartment s | 3.2.1.10 | SI | -
HMR_5395 | glycogenin + 8 UDP-glucose → glycogenin G8 + 8 UDP | cytosol | 2.4.1.186 | GYG2 or GYG1 | -
HMR_5396 | glycogenin G8 + 3 UDP-glucose → glycogenin G11 + 3 UDP | cytosol | 2.4.1.11 | GYG2 or GYS1 or GYS2 or GYG1 | -
HMR_5397 | glycogenin G11 → glycogenin G4G7 | cytosol | 2.4.1.18 | GBE1 | -
HMR_5398 | glycogenin G4G7 + 3 Pi → 3 glucose-1-phosphate + glycogenin G4G4 | cytosol | 2.4.1.1 | PYGM or PYGL or PYGB | -
HMR_8585: 3-Phospho-D-Glyceroyl-Phosphate:Alpha-D-Glucose-1-Phosphate 6-Phosphotransferase | 1,3-bisphospho-D-glycerate + glucose-1-phosphate → 3-phospho-D-glycerate + glucose-1,6-bisphosphate | cytosol | 2.7.1.106 | PGM2L1 | -
HMR_5399 | glycogenin G4G4 → glycogenin G7G1 | cytosol | 2.4.1.25 | AGL | -
HMR_5400 | glycogenin G7G1 + H2O → glucose + glycogenin G7 | cytosol | 3.2.1.33 | AGL | -
HMR_5401 | glycogenin G7 + 7 Pi → 7 glucose-1-phosphate + glycogenin | cytosol | 2.4.1.1 | PYGM or PYGL or PYGB | -